Biosynthesis of cofactors - Sinorhizobium meliloti Rm41 (part 2 of 2)
KEGG pathway smi01240
Organism: Sinorhizobium meliloti Rm41 (Prokaryotes > Bacteria > Alphaproteobacteria > Sinorhizobium)
The steps and any description are KEGG's general ones. This genome's genes are matched to them by orthology.

## Riboflavin biosynthesis, plants and bacteria, GTP => riboflavin/FMN/FAD (module M00125, partly present)
5. New starting compound: D-Ribulose 5-phosphate => L-3,4-Dihydroxybutan-2-one 4-phosphate. D-Ribulose 5-phosphate <=> L-3,4-Dihydroxybutan-2-one 4-phosphate + Formate (R07281, EC 4.1.99.12). Catalysed by 3,4-dihydroxy 2-butanone 4-phosphate synthase: ribB (BN406_06681); 3,4-dihydroxy 2-butanone 4-phosphate synthase / GTP cyclohydrolase II: RIBBA.
6. 5-Amino-6-(1-D-ribitylamino)uracil + L-3,4-Dihydroxybutan-2-one 4-phosphate => 6,7-Dimethyl-8-(D-ribityl)lumazine. 5-Amino-6-(1-D-ribitylamino)uracil + L-3,4-Dihydroxybutan-2-one 4-phosphate <=> 6,7-Dimethyl-8-(D-ribityl)lumazine + 2 H2O + Orthophosphate (R04457, EC 2.5.1.78). Catalysed by 6,7-dimethyl-8-ribityllumazine synthase: ribH1 (BN406_00950), ribH2 (BN406_02045).
7. 6,7-Dimethyl-8-(D-ribityl)lumazine => Riboflavin. 2 6,7-Dimethyl-8-(D-ribityl)lumazine <=> Riboflavin + 5-Amino-6-(1-D-ribitylamino)uracil (R00066, EC 2.5.1.9). Catalysed by riboflavin synthase: ribE (BN406_00946).
8. Riboflavin => FMN. ATP + Riboflavin <=> ADP + FMN (R00549, EC 2.7.1.26). Catalysed by riboflavin kinase / FMN adenylyltransferase: ribF (BN406_00452).
9. FMN => FAD. ATP + FMN <=> Diphosphate + FAD (R00161, EC 2.7.7.2). Catalysed by riboflavin kinase / FMN adenylyltransferase: ribF.

## Pimeloyl-ACP biosynthesis, BioC-BioH pathway, malonyl-ACP => pimeloyl-ACP (module M00572, partly present)
1. Malonyl-[acyl-carrier protein] => Malonyl-[acp] methyl ester. Reaction R09543. No gene is listed for this step.
2. Malonyl-[acp] methyl ester => 3-Ketoglutaryl-[acp] methyl ester. Malonyl-[acp] methyl ester + Malonyl-[acyl-carrier protein] <=> 3-Ketoglutaryl-[acp] methyl ester + CO2 + Acyl-carrier protein (R10115, EC 2.3.1.179, 2.3.1.41). Catalysed by 3-oxoacyl-[acyl-carrier-protein] synthase I: fabB (BN406_03378); 3-oxoacyl-[acyl-carrier-protein] synthase II: fabF (BN406_00880), BN406_01668, BN406_01669.
3. 3-Ketoglutaryl-[acp] methyl ester => 3-Hydroxyglutaryl-[acp] methyl ester. 3-Ketoglutaryl-[acp] methyl ester + NADPH + H+ <=> 3-Hydroxyglutaryl-[acp] methyl ester + NADP+ (R10116, EC 1.1.1.100). Catalysed by 3-oxoacyl-[acyl-carrier protein] reductase: nodG (BN406_00878), BN406_01391, BN406_02869, BN406_03494, BN406_03670, BN406_03731, BN406_03760, BN406_03856, BN406_03879, nodG (BN406_04264), BN406_04355, BN406_06191, BN406_06222, BN406_06762.
4. 3-Hydroxyglutaryl-[acp] methyl ester => Enoylglutaryl-[acp] methyl ester. 3-Hydroxyglutaryl-[acp] methyl ester <=> Enoylglutaryl-[acp] methyl ester + H2O (R10117, EC 4.2.1.59). Catalysed by 3-hydroxyacyl-[acyl-carrier-protein] dehydratase: fabZ (BN406_01236), BN406_01670.
5. Enoylglutaryl-[acp] methyl ester => Glutaryl-[acp] methyl ester. Enoylglutaryl-[acp] methyl ester + NADPH + H+ <=> Glutaryl-[acp] methyl ester + NADP+ (R10118, EC 1.3.1.10). Catalysed by enoyl-[acyl-carrier protein] reductase I: fabI1 (BN406_00553), fabI2 (BN406_03377), fabI1 (BN406_04095).
6. Glutaryl-[acp] methyl ester => 3-Ketopimeloyl-[acp] methyl ester. Glutaryl-[acp] methyl ester + Malonyl-[acyl-carrier protein] <=> 3-Ketopimeloyl-[acp] methyl ester + CO2 + Acyl-carrier protein (R10119, EC 2.3.1.179, 2.3.1.41). Catalysed by 3-oxoacyl-[acyl-carrier-protein] synthase I: fabB; 3-oxoacyl-[acyl-carrier-protein] synthase II: fabF, BN406_01668, BN406_01669.
7. 3-Ketopimeloyl-[acp] methyl ester => 3-Hydroxypimeloyl-[acp] methyl ester. 3-Ketopimeloyl-[acp] methyl ester + NADPH + H+ <=> 3-Hydroxypimeloyl-[acp] methyl ester + NADP+ (R10120, EC 1.1.1.100). Catalysed by 3-oxoacyl-[acyl-carrier protein] reductase: nodG, BN406_01391, BN406_02869, BN406_03494, BN406_03670, BN406_03731, BN406_03760, BN406_03856, BN406_03879, BN406_04355, BN406_06191, BN406_06222, BN406_06762.
8. 3-Hydroxypimeloyl-[acp] methyl ester => Enoylpimeloyl-[acp] methyl ester. 3-Hydroxypimeloyl-[acp] methyl ester <=> Enoylpimeloyl-[acp] methyl ester + H2O (R10121, EC 4.2.1.59). Catalysed by 3-hydroxyacyl-[acyl-carrier-protein] dehydratase: fabZ, BN406_01670.
9. Enoylpimeloyl-[acp] methyl ester => Pimeloyl-[acyl-carrier protein] methyl ester. Enoylpimeloyl-[acp] methyl ester + NADPH + H+ <=> Pimeloyl-[acyl-carrier protein] methyl ester + NADP+ (R10122, EC 1.3.1.10). Catalysed by enoyl-[acyl-carrier protein] reductase I: fabI1, fabI2.
10. Pimeloyl-[acyl-carrier protein] methyl ester => Pimeloyl-[acyl-carrier protein]. Reaction R09725. No gene is listed for this step.

## Ubiquinone biosynthesis, O2-independent, prokaryotes, chorismate (+ polyprenyl-PP) => ubiquinol (module M00989, partly present)
1. Chorismate <=> 4-Hydroxybenzoate. Reaction R01302. No gene is listed for this step.
2. 4-Hydroxybenzoate + all-trans-Polyprenyl diphosphate => 4-Hydroxy-3-polyprenylbenzoate. all-trans-Polyprenyl diphosphate + 4-Hydroxybenzoate <=> 4-Hydroxy-3-polyprenylbenzoate + Diphosphate (R05000, EC 2.5.1.39). Catalysed by 4-hydroxybenzoate polyprenyltransferase: coq2 (BN406_00518).
3. 4-Hydroxy-3-polyprenylbenzoate => 2-Polyprenylphenol. 2-Polyprenylphenol + CO2 <=> 4-Hydroxy-3-polyprenylbenzoate (R04985, EC 4.1.1.98). Catalysed by 4-hydroxy-3-polyprenylbenzoate decarboxylase: ubiD (BN406_04423); flavin prenyltransferase: BN406_03997, BN406_04422, BN406_06523.
4. 2-Polyprenylphenol => 2-Polyprenyl-6-hydroxyphenol. 2-Polyprenylphenol + Prephenate + Acceptor <=> 2-Polyprenyl-6-hydroxyphenol + Phenylpyruvate + CO2 + Reduced acceptor (R13439, EC 1.97.1.15). Catalysed by 2-(all-trans-polyprenyl)phenol 6-hydroxylase (prephenate) UbiU: BN406_04425; 2-(all-trans-polyprenyl)phenol 6-hydroxylase (prephenate) UbiV: BN406_04426.
5. 2-Polyprenyl-6-hydroxyphenol => 2-Polyprenyl-6-methoxyphenol. 2-Polyprenyl-6-hydroxyphenol + S-Adenosyl-L-methionine <=> 2-Polyprenyl-6-methoxyphenol + S-Adenosyl-L-homocysteine (R08769, EC 2.1.1.222). Catalysed by 2-polyprenyl-6-hydroxyphenyl methylase / 3-demethylubiquinone-9 3-methyltransferase: ubiG (BN406_02473).
6. 2-Polyprenyl-6-methoxyphenol => 2-Methoxy-6-all-trans-polyprenyl-1,4-benzoquinol. 2-Polyprenyl-6-methoxyphenol + Prephenate + Acceptor <=> 2-Methoxy-6-all-trans-polyprenyl-1,4-benzoquinol + Phenylpyruvate + CO2 + Reduced acceptor (R13440, EC 1.97.1.15). Catalysed by 2-(all-trans-polyprenyl)phenol 6-hydroxylase (prephenate) UbiU: BN406_04425; 2-(all-trans-polyprenyl)phenol 6-hydroxylase (prephenate) UbiV: BN406_04426.
7. 2-Methoxy-6-all-trans-polyprenyl-1,4-benzoquinol => 5-Methoxy-2-methyl-3-(all-trans-polyprenyl)benzene-1,4-diol. S-Adenosyl-L-methionine + 2-Methoxy-6-all-trans-polyprenyl-1,4-benzoquinol <=> S-Adenosyl-L-homocysteine + 5-Methoxy-2-methyl-3-(all-trans-polyprenyl)benzene-1,4-diol (R09737, EC 2.1.1.201). Catalysed by demethylmenaquinone methyltransferase / 2-methoxy-6-polyprenyl-1,4-benzoquinol methylase: ubiE (BN406_03496).
8. 5-Methoxy-2-methyl-3-(all-trans-polyprenyl)benzene-1,4-diol => 3-Demethylubiquinol. 5-Methoxy-2-methyl-3-(all-trans-polyprenyl)benzene-1,4-diol + Prephenate + Acceptor <=> 3-Demethylubiquinol + Phenylpyruvate + CO2 + Reduced acceptor (R13441, EC 1.97.1.15). Catalysed by 2-(all-trans-polyprenyl)phenol 6-hydroxylase (prephenate) UbiU: BN406_04425; 2-(all-trans-polyprenyl)phenol 6-hydroxylase (prephenate) UbiV: BN406_04426.
9. 3-Demethylubiquinol => Ubiquinol. S-Adenosyl-L-methionine + 3-Demethylubiquinol <=> S-Adenosyl-L-homocysteine + Ubiquinol (R12657, EC 2.1.1.64). Catalysed by 2-polyprenyl-6-hydroxyphenyl methylase / 3-demethylubiquinone-9 3-methyltransferase: ubiG.

## De novo pyrimidine biosynthesis, glutamine (+ PRPP) => UMP (module M00051, partly present)
1. L-Glutamine => Carbamoyl phosphate. 2 ATP + L-Glutamine + HCO3- + H2O <=> 2 ADP + Orthophosphate + L-Glutamate + Carbamoyl phosphate (R00575, EC 6.3.5.5). Catalysed by carbamoyl-phosphate synthase large subunit: carB (BN406_01309), BN406_05921; carbamoyl-phosphate synthase small subunit: carA (BN406_02171).
2. Carbamoyl phosphate => N-Carbamoyl-L-aspartate. Carbamoyl phosphate + L-Aspartate <=> Orthophosphate + N-Carbamoyl-L-aspartate (R01397, EC 2.1.3.2). Catalysed by aspartate carbamoyltransferase catalytic subunit: pyrB (BN406_01038).
3. N-Carbamoyl-L-aspartate => (S)-Dihydroorotate. (S)-Dihydroorotate + H2O <=> N-Carbamoyl-L-aspartate (R01993, EC 3.5.2.3). Catalysed by dihydroorotase: pyrC1 (BN406_00128), pyrC3 (BN406_01037).
4. (S)-Dihydroorotate => Orotate. (S)-Dihydroorotate + Quinone <=> Orotate + Hydroquinone (R01868, EC 1.3.5.2). Catalysed by dihydroorotate dehydrogenase: pyrD (BN406_00183).
5. Orotate + 5-Phospho-alpha-D-ribose 1-diphosphate => Orotidine 5'-phosphate. Orotidine 5'-phosphate + Diphosphate <=> Orotate + 5-Phospho-alpha-D-ribose 1-diphosphate (R01870, EC 2.4.2.10). Catalysed by orotate phosphoribosyltransferase: pyrE (BN406_00129).
6. Orotidine 5'-phosphate => UMP. Orotidine 5'-phosphate <=> UMP + CO2 (R00965, EC 4.1.1.23). Catalysed by orotidine-5'-phosphate decarboxylase: pyrF (BN406_03463).

## Pyridoxal phosphate biosynthesis, erythrose-4P => pyridoxal-P (module M00124, partly present)
1. D-Erythrose 4-phosphate <=> 4-Phospho-D-erythronate. Reaction R01825. No gene is listed for this step.
2. 4-Phospho-D-erythronate <=> 2-Oxo-3-hydroxy-4-phosphobutanoate. Reaction R04210. No gene is listed for this step.
3. 2-Oxo-3-hydroxy-4-phosphobutanoate <=> O-Phospho-4-hydroxy-L-threonine. O-Phospho-4-hydroxy-L-threonine + 2-Oxoglutarate <=> 2-Oxo-3-hydroxy-4-phosphobutanoate + L-Glutamate (R05085, EC 2.6.1.52). Catalysed by phosphoserine aminotransferase: serC (BN406_02588).
4. O-Phospho-4-hydroxy-L-threonine => 2-Amino-3-oxo-4-phosphonooxybutyrate. O-Phospho-4-hydroxy-L-threonine + NAD+ <=> 2-Amino-3-oxo-4-phosphonooxybutyrate + NADH + H+ (R05681, EC 1.1.1.262). Catalysed by 4-hydroxythreonine-4-phosphate dehydrogenase: pdxA1 (BN406_00885), pdxA3 (BN406_05235).
5. 2-Amino-3-oxo-4-phosphonooxybutyrate => 3-Amino-2-oxopropyl phosphate. 2-Amino-3-oxo-4-phosphonooxybutyrate <=> 3-Amino-2-oxopropyl phosphate + CO2 (R07406, EC 1.1.1.262). Catalysed by 4-hydroxythreonine-4-phosphate dehydrogenase: pdxA1, pdxA3.
6. 3-Amino-2-oxopropyl phosphate => Pyridoxine phosphate. 3-Amino-2-oxopropyl phosphate + 1-Deoxy-D-xylulose 5-phosphate <=> Pyridoxine phosphate + Orthophosphate + 2 H2O (R05838, EC 2.6.99.2). Catalysed by pyridoxine 5-phosphate synthase: pdxJ (BN406_01907).
7. Pyridoxine phosphate => Pyridoxal phosphate. Pyridoxine phosphate + Oxygen <=> Hydrogen peroxide + Pyridoxal phosphate (R00278, EC 1.4.3.5). Catalysed by pyridoxamine 5'-phosphate oxidase: pdxH (BN406_00550), pdxH (BN406_06687).

## Thiamine biosynthesis, prokaryotes, AIR (+ DXP/glycine) => TMP/TPP (module M00895, partly present)
1. Sulfur-carrier protein => Adenylyl-[sulfur-carrier protein]. Reaction R07459. No gene is listed for this step.
2. Adenylyl-[sulfur-carrier protein] => Thiocarboxy-[sulfur-carrier protein]. Reaction R07461. No gene is listed for this step.
3. New starting compound: Glycine => Iminoglycine. Glycine + Oxygen <=> Iminoglycine + Hydrogen peroxide (R07463, EC 1.4.3.19). Catalysed by glycine oxidase: thiO (BN406_05180), BN406_05502.
4. 1-Deoxy-D-xylulose 5-phosphate + Iminoglycine + Thiocarboxy-[sulfur-carrier protein] => 2-[(2R,5Z)-2-Carboxy-4-methylthiazol-5(2H)-ylidene]ethyl phosphate. 1-Deoxy-D-xylulose 5-phosphate + Iminoglycine + Thiocarboxy-[sulfur-carrier protein] <=> 2-[(2R,5Z)-2-Carboxy-4-methylthiazol-5(2H)-ylidene]ethyl phosphate + Sulfur-carrier protein + 2 H2O (R10247, EC 2.8.1.10). Catalysed by thiazole synthase: thiG (BN406_05178).
5. 2-[(2R,5Z)-2-Carboxy-4-methylthiazol-5(2H)-ylidene]ethyl phosphate => 2-(2-Carboxy-4-methylthiazol-5-yl)ethyl phosphate. Reaction R09977. No gene is listed for this step.
6. New starting compound: Aminoimidazole ribotide => 4-Amino-2-methyl-5-(phosphooxymethyl)pyrimidine. Aminoimidazole ribotide + S-Adenosyl-L-methionine <=> 4-Amino-2-methyl-5-(phosphooxymethyl)pyrimidine + 5'-Deoxyadenosine + L-Methionine + Formate + CO (R03472, EC 4.1.99.17). Catalysed by phosphomethylpyrimidine synthase: thiC (BN406_05181).
7. 4-Amino-2-methyl-5-(phosphooxymethyl)pyrimidine => 4-Amino-5-hydroxymethyl-2-methylpyrimidine diphosphate. ATP + 4-Amino-2-methyl-5-(phosphooxymethyl)pyrimidine <=> ADP + 4-Amino-5-hydroxymethyl-2-methylpyrimidine diphosphate (R04509, EC 2.7.4.7). Catalysed by hydroxymethylpyrimidine/phosphomethylpyrimidine kinase: thiD (BN406_05582).
8. 4-Amino-5-hydroxymethyl-2-methylpyrimidine diphosphate + 2-(2-Carboxy-4-methylthiazol-5-yl)ethyl phosphate => Thiamin monophosphate. 4-Amino-5-hydroxymethyl-2-methylpyrimidine diphosphate + 2-(2-Carboxy-4-methylthiazol-5-yl)ethyl phosphate <=> Thiamin monophosphate + Diphosphate + CO2 (R10712, EC 2.5.1.3). Catalysed by thiamine-phosphate pyrophosphorylase: thiE2 (BN406_02638), thiE (BN406_05177).
9. Thiamin monophosphate => Thiamin diphosphate. Reaction R00617. No gene is listed for this step.

## Pantothenate biosynthesis, valine/L-aspartate => pantothenate (module M00119, partly present)
1. L-Valine <=> 3-Methyl-2-oxobutanoic acid. L-Valine + 2-Oxoglutarate <=> 3-Methyl-2-oxobutanoic acid + L-Glutamate (R01214, EC 2.6.1.42). Catalysed by branched-chain amino acid aminotransferase: ilvE2 (BN406_00628), ilvE (BN406_03352).
2. 3-Methyl-2-oxobutanoic acid => 2-Dehydropantoate. 5,10-Methylenetetrahydrofolate + 3-Methyl-2-oxobutanoic acid + H2O <=> Tetrahydrofolate + 2-Dehydropantoate (R01226, EC 2.1.2.11). Catalysed by 3-methyl-2-oxobutanoate hydroxymethyltransferase: panB (BN406_01984), BN406_06057.
3. 2-Dehydropantoate => (R)-Pantoate. Reaction R02472. No gene is listed for this step.
4. New starting compound: L-Aspartate => beta-Alanine. Reaction R00489. No gene is listed for this step.
5. (R)-Pantoate + beta-Alanine => Pantothenate. ATP + (R)-Pantoate + beta-Alanine <=> AMP + Diphosphate + Pantothenate (R02473, EC 6.3.2.1). Catalysed by pantoate--beta-alanine ligase: panC (BN406_01985).

## Further reactions
Demethylmenaquinol => Menaquinol. Demethylmenaquinol + S-Adenosyl-L-methionine <=> Menaquinol + S-Adenosyl-L-homocysteine (R09736, EC 2.1.1.163). Catalysed by demethylmenaquinone methyltransferase / 2-methoxy-6-polyprenyl-1,4-benzoquinol methylase: ubiE.
2-Polyprenyl-6-methoxyphenol => 2-Methoxy-6-all-trans-polyprenyl-1,4-benzoquinol. 2-Polyprenyl-6-methoxyphenol + Oxygen <=> 2-Methoxy-6-all-trans-polyprenyl-1,4-benzoquinol + H2O (R12658, EC 1.14.13.-). Catalysed by 2-octaprenyl-6-methoxyphenol hydroxylase: BN406_01425, ubiH (BN406_02987).
Coproporphyrin III => Fe-coproporphyrin III. Fe-coproporphyrin III + 2 H+ <=> Coproporphyrin III + Fe2+ (R11329, EC 4.99.1.9). Catalysed by protoporphyrin/coproporphyrin ferrochelatase: hemH.
L-Formylkynurenine => L-Kynurenine. L-Formylkynurenine + H2O <=> Formate + L-Kynurenine (R01959, EC 3.5.1.9). Catalysed by arylformamidase: BN406_04938.
Glycine => 5-Aminolevulinate. Succinyl-CoA + Glycine <=> 5-Aminolevulinate + CoA + CO2 (R00830, EC 2.3.1.37). Catalysed by 5-aminolevulinate synthase: hemA (BN406_02845), hemA (BN406_04785).
Sirohydrochlorin => Siroheme. Siroheme + 2 H+ <=> Fe2+ + Sirohydrochlorin (R02864, EC 4.99.1.4). Catalysed by uroporphyrin-III C-methyltransferase / precorrin-2 dehydrogenase / sirohydrochlorin ferrochelatase: BN406_01200, BN406_05560.
D-Glucose 1-phosphate => UDP-glucose. UTP + D-Glucose 1-phosphate <=> Diphosphate + UDP-glucose (R00289, EC 2.7.7.9). Catalysed by UTP--glucose-1-phosphate uridylyltransferase: exoN (BN406_02665), exoN (BN406_05584).
UDP-glucose => UDP-glucuronate. UDP-glucose + H2O + 2 NAD+ <=> UDP-glucuronate + 2 NADH + 2 H+ (R00286, EC 1.1.1.22). Catalysed by UDPglucose 6-dehydrogenase: rkpK (BN406_00817).
L-Gulonate => L-Gulono-1,4-lactone. L-Gulono-1,4-lactone + H2O <=> L-Gulonate (R02933, EC 3.1.1.17). Catalysed by gluconolactonase: BN406_04976, BN406_06225.
Thiamine => Thiamin diphosphate. ATP + Thiamine <=> AMP + Thiamin diphosphate (R00619, EC 2.7.6.2). Catalysed by thiamine pyrophosphokinase: BN406_03051.
(2R)-3-Sulfolactate => 3-Sulfopyruvate. (2R)-3-Sulfolactate + NAD+ <=> 3-Sulfopyruvate + NADH + H+ (R07136, EC 1.1.1.337). Catalysed by L-2-hydroxycarboxylate dehydrogenase (NAD+): BN406_04935.
3-Aminopropanal => beta-Alanine. 3-Aminopropanal + NAD+ + H2O <=> beta-Alanine + NADH + H+ (R00904, EC 1.2.1.3). Catalysed by aldehyde dehydrogenase (NAD+): BN406_02352, BN406_03510, BN406_03712, aldA (BN406_04757), BN406_05853.
Chorismate => 4-Amino-4-deoxychorismate. Chorismate + L-Glutamine <=> 4-Amino-4-deoxychorismate + L-Glutamate (R01716, EC 2.6.1.85). Catalysed by para-aminobenzoate synthetase component I: pabB (BN406_02655).
4-Amino-4-deoxychorismate => 4-Aminobenzoate. 4-Amino-4-deoxychorismate <=> 4-Aminobenzoate + Pyruvate (R05553, EC 4.1.3.38). Catalysed by 4-amino-4-deoxychorismate lyase: BN406_02656.
Phylloquinone => Phylloquinol. Phylloquinone + NADH + H+ <=> Phylloquinol + NAD+ (R03816, EC 1.6.5.2). Catalysed by NAD(P)H dehydrogenase (quinone): BN406_02772; NAD(P)H dehydrogenase (quinone): wrbA1 (BN406_01374), wrbA2 (BN406_03600), wrbA3 (BN406_04832); NAD(P)H dehydrogenase (quinone): BN406_01904.
Heme => Heme O. Heme + H2O + trans,trans-Farnesyl diphosphate <=> Heme O + Diphosphate (R07411, EC 2.5.1.141). Catalysed by heme o synthase: ctaB (BN406_00561).
Heme O => Heme A. Heme O + H2O + 2 Acceptor <=> Heme A + 2 Reduced acceptor (R07412, EC 1.17.99.9). Catalysed by heme a synthase: BN406_00975.
GTP => 7,8-Dihydroneopterin 3'-triphosphate. GTP + H2O <=> 7,8-Dihydroneopterin 3'-triphosphate + Formate (R00424, EC 3.5.4.16). Catalysed by GTP cyclohydrolase IA: folE.
7,8-Dihydroneopterin 3'-triphosphate => 6-Pyruvoyltetrahydropterin. 7,8-Dihydroneopterin 3'-triphosphate <=> 6-Pyruvoyltetrahydropterin + Triphosphate (R04286, EC 4.2.3.12). Catalysed by 6-pyruvoyltetrahydropterin/6-carboxytetrahydropterin synthase: exsC (BN406_05605).
4-Methyl-5-(2-phosphooxyethyl)thiazole + 4-Amino-5-hydroxymethyl-2-methylpyrimidine diphosphate => Thiamin monophosphate. 4-Amino-5-hydroxymethyl-2-methylpyrimidine diphosphate + 4-Methyl-5-(2-phosphooxyethyl)thiazole <=> Diphosphate + Thiamin monophosphate (R03223, EC 2.5.1.3). Catalysed by thiamine-phosphate pyrophosphorylase: thiE2, thiE.
Menaquinone => Menaquinol. Menaquinone + H+ + NADH <=> Menaquinol + NAD+ (R02964, EC 1.6.5.2). Catalysed by NAD(P)H dehydrogenase (quinone): BN406_02772; NAD(P)H dehydrogenase (quinone): wrbA1, wrbA2, wrbA3; NAD(P)H dehydrogenase (quinone): BN406_01904.
NAD+ => NADP+. ATP + NAD+ <=> ADP + NADP+ (R00104, EC 2.7.1.23). Catalysed by NAD+ kinase: ppnK (BN406_01063).
Dihydrofolate <=> Folate. Dihydrofolate + NAD+ <=> Folate + NADH + H+ (R02235, EC 1.5.1.3). Catalysed by dihydrofolate reductase: folA.
Folate => Tetrahydrofolate. Tetrahydrofolate + 2 NAD+ <=> Folate + 2 NADH + 2 H+ (R00937, EC 1.5.1.3). Catalysed by dihydrofolate reductase: folA.
Tetrahydrofolate <=> THF-L-glutamate. ATP + Tetrahydrofolate + L-Glutamate <=> ADP + Orthophosphate + THF-L-glutamate (R00942, EC 6.3.2.17). Catalysed by dihydrofolate synthase / folylpolyglutamate synthase: folC.
Folate => Tetrahydrofolate. Tetrahydrofolate + 2 NADP+ <=> Folate + 2 NADPH + 2 H+ (R00940, EC 1.5.1.3). Catalysed by dihydrofolate reductase: folA.
Dihydrofolate <=> Folate. Dihydrofolate + NADP+ <=> Folate + NADPH + H+ (R02236, EC 1.5.1.3). Catalysed by dihydrofolate reductase: folA.
UDP-glucuronate <=> UDP-D-galacturonate (R01385, EC 5.1.3.6). Catalysed by UDP-glucuronate 4-epimerase: lspL (BN406_00818).
4-Amino-5-hydroxymethyl-2-methylpyrimidine => 4-Amino-2-methyl-5-(phosphooxymethyl)pyrimidine. ATP + 4-Amino-5-hydroxymethyl-2-methylpyrimidine <=> ADP + 4-Amino-2-methyl-5-(phosphooxymethyl)pyrimidine (R03471, EC 2.7.1.49). Catalysed by hydroxymethylpyrimidine/phosphomethylpyrimidine kinase: thiD.
Enzyme N6-(dihydrolipoyl)lysine <=> Enzyme N6-(lipoyl)lysine. Enzyme N6-(dihydrolipoyl)lysine + NAD+ <=> Enzyme N6-(lipoyl)lysine + NADH + H+ (R07618, EC 1.8.1.4). Catalysed by dihydrolipoyl dehydrogenase: lpdA (BN406_01183), lpdV (BN406_02792), LPD2 (BN406_02904), lpdA (BN406_06654).
Pyridoxal <=> Pyridoxal phosphate. ATP + Pyridoxal <=> ADP + Pyridoxal phosphate (R00174, EC 2.7.1.35). Catalysed by pyridoxine kinase: pdxK (BN406_03114).
L-Methionine => S-Adenosyl-L-methionine. Orthophosphate + Diphosphate + S-Adenosyl-L-methionine <=> ATP + L-Methionine + H2O (R00177, EC 2.5.1.6). Catalysed by S-adenosylmethionine synthetase: metK (BN406_00044).
Nicotinamide => Nicotinate. Nicotinamide + H2O <=> Nicotinate + Ammonia (R01268, EC 3.5.1.19). Catalysed by nicotinamidase/pyrazinamidase: pncA (BN406_00214).
Nicotinate => Nicotinate D-ribonucleotide. Nicotinate D-ribonucleotide + Diphosphate + ADP + Orthophosphate <=> Nicotinate + 5-Phospho-alpha-D-ribose 1-diphosphate + ATP + H2O + H+ (R01724, EC 6.3.4.21). Catalysed by nicotinate phosphoribosyltransferase: pncB (BN406_00215).
Cob(I)alamin => Cobamide coenzyme. ATP + Cob(I)alamin <=> Triphosphate + Cobamide coenzyme (R01492, EC 2.5.1.17). Catalysed by cob(I)alamin adenosyltransferase: BN406_02499; cob(I)alamin adenosyltransferase: cobO.
Pyridoxine <=> Pyridoxine phosphate. ATP + Pyridoxine <=> ADP + Pyridoxine phosphate (R01909, EC 2.7.1.35). Catalysed by pyridoxine kinase: pdxK.
3-(4-Hydroxyphenyl)pyruvate => Homogentisate. 3-(4-Hydroxyphenyl)pyruvate + Oxygen <=> Homogentisate + CO2 (R02521, EC 1.13.11.27). Catalysed by 4-hydroxyphenylpyruvate dioxygenase: vllY (BN406_02799).
L-Cysteine => [Enzyme]-S-sulfanylcysteine. [Enzyme]-cysteine + L-Cysteine <=> [Enzyme]-S-sulfanylcysteine + L-Alanine (R07460, EC 2.8.1.7). Catalysed by cysteine desulfurase: nifS (BN406_01478).
Reduced FMN => Dimethylbenzimidazole. Reduced FMN + Oxygen <=> Dimethylbenzimidazole + D-Erythrose 4-phosphate + H2O (R09083, EC 1.13.11.79). Catalysed by 5,6-dimethylbenzimidazole synthase: BN406_01574.
7,8-Dihydrobiopterin => Tetrahydrobiopterin. Tetrahydrobiopterin + NADP+ <=> 7,8-Dihydrobiopterin + NADPH + H+ (R11765, EC 1.5.1.3). Catalysed by dihydrofolate reductase: folA.
THF-polyglutamate <=> THF-polyglutamate. ATP + THF-polyglutamate(n) + L-Glutamate <=> ADP + Orthophosphate + THF-polyglutamate(n+1) (R04241, EC 6.3.2.17). Catalysed by dihydrofolate synthase / folylpolyglutamate synthase: folC.

## Other genes on the map
BN406_04424: hypothetical protein [K24843]

## Modules complete in this genome
Tetrahydrofolate biosynthesis, GTP => THF (M00126)
Adenine ribonucleotide biosynthesis, IMP => ADP,ATP (M00049)
Pyrimidine ribonucleotide biosynthesis, UMP => UDP/UTP,CDP/CTP (M00052)
C1-unit interconversion, prokaryotes (M00140)
NAD biosynthesis, aspartate => quinolinate => NAD (M00115)
Glutathione biosynthesis, glutamate => glutathione (M00118)
Coenzyme A biosynthesis, pantothenate => CoA (M00120)
Lipoic acid biosynthesis, plants and bacteria, octanoyl-ACP => dihydrolipoyl-E2/H (M00881)
Molybdenum cofactor biosynthesis, GTP => molybdenum cofactor (M00880)
Cobalamin biosynthesis, aerobic, uroporphyrinogen III => precorrin 2 => cobyrinate a,c-diamide (M00925)
